Methanobrevibacter_smithii_ATCC_35061_SEED_model (Waschina/gapseqEval): Pentose and glucuronate interconversions
Organism: Methanobrevibacter smithii ATCC 35061
4 reactions and 5 genes.
The model file names no subsystems; reactions are grouped by the subsystem or pathway that their identifiers have in BiGG, VMH, KEGG or MetaCyc, so a group may be only a fragment of its pathway.

1. Xylitol:NAD+ 2-oxidoreductase (D-xylulose-forming) (rxn01385_c0), EC 1.1.1.9
   NAD + Xylitol <-> NADH + H+ + D-Lyxulose  (cytosol_0)
   Genes: fig|420247.28.peg.378

2. ATP:D-ribulose 5-phosphotransferase (rxn01114_c0), EC 2.7.1.16, 2.7.1.47
   ATP + D-Ribulose <-> ADP + H+ + D-Ribulose5-phosphate  (cytosol_0)
   Genes: fig|420247.28.peg.912

3. UTP:alpha-D-glucose-1-phosphate uridylyltransferase (rxn00213_c0), EC 2.7.7.9
   UTP + Glucose-1-phosphate <-> PPi + UDP-glucose  (cytosol_0)
   Genes: fig|420247.28.peg.1594

4. UDP glucose NAD plus 6 oxidoreductase (rxn00211_c0), EC 1.1.1.22
   H2O + 2 NAD + UDP-glucose <-> 2 NADH + 3 H+ + UDPglucuronate  (cytosol_0)
   Genes: fig|420247.28.peg.1602 or fig|420247.28.peg.1603

Genes: fig|420247.28.peg.378, fig|420247.28.peg.1602, fig|420247.28.peg.1603, fig|420247.28.peg.912, fig|420247.28.peg.1594